One subsystem of Gut microbiome atlas model msp_0696, a genome-scale metabolic model of Acidaminococcus fermentans (metagenomic species pangenome msp_0696): 42 reactions.
The model file names no subsystems; reactions are grouped by the subsystem or pathway that their identifiers have in BiGG, VMH, KEGG or MetaCyc, so a group may be only a fragment of its pathway.

reaction | equation | compartment | EC | gene rule | PMID
Cytidine-5'-monophosphate phosphoribo(deoxyribo)hydrolase | H2O + CMP <-> ribose-5-phosphate + Cytosine | cytosol | 3.2.2.10 | - | -
Cytidine ribohydrolase | H2O + Cytidine <-> D-Ribose + Cytosine | cytosol | 3.2.2.8 | - | -
Uridine ribohydrolase | H2O + Uridine <-> Uracil + D-Ribose | cytosol | 3.2.2.3, 3.2.2.8 | - | -
UMP:pyrophosphate phosphoribosyltransferase | Uracil + PRPP -> PPi + UMP | cytosol | 2.4.2.9 | - | -
ATP:nucleoside-phosphate phosphotransferase | ATP + UMP <-> ADP + UDP | cytosol | 2.7.4.4, 2.7.4.14, 2.7.4.22, 2.7.4.- | - | -
Uridine 5'-monophosphate phosphohydrolase | H2O + UMP -> Phosphate + H+ + Uridine | cytosol | 3.1.3.5, 3.1.3.5 | - | -
ATP:uridine 5'-phosphotransferase | ATP + Uridine -> ADP + UMP | cytosol | 2.7.1.48 | - | -
Orotidine-5'-phosphate carboxy-lyase | H+ + Orotidylic acid <-> CO2 + UMP | cytosol | 4.1.1.23 | - | -
UTP:uridine 5'-phosphotransferase | UTP + Uridine -> UDP + UMP | cytosol | 2.7.1.48 | - | -
GTP:uridine 5'-phosphotransferase | GTP + Uridine -> GDP + UMP | cytosol | 2.7.1.48 | - | -
ITP:uridine 5'-phosphotransferase | ITP + Uridine -> IDP + UMP | cytosol | 2.7.1.48 | - | -
Uridine:orthophosphate ribosyltransferase | Phosphate + H+ + Uridine <-> Uracil + Ribose 1-phosphate | cytosol | 2.4.2.2, 2.4.2.3 | - | -
deoxyuridine:orthophosphate 2-deoxy-D-ribosyltransferase | Phosphate + H+ + Deoxyuridine <-> Uracil + deoxyribose-1-phosphate | cytosol | 2.4.2.1, 2.4.2.4, 2.4.2.23, 2.4.2.2 | - | -
dGTP:uridine 5'-phosphotransferase | dGTP + Uridine -> UMP + dGDP | cytosol | 2.7.1.48 | - | -
dUTP:uridine 5'-phosphotransferase | Uridine + dUTP -> UMP + dUDP | cytosol | 2.7.1.48 | - | -
ATP:dTMP phosphotransferase | ATP + dUMP <-> ADP + dUDP | cytosol | 2.7.4.4, 2.7.4.9 | - | -
Cytidine-5'-monophosphate phosphohydrolase | H2O + CMP -> Phosphate + H+ + Cytidine | cytosol | 3.1.3.5, 3.1.3.5 | - | -
ATP:cytidine 5'-phosphotransferase | ATP + Cytidine -> ADP + CMP | cytosol | 2.7.1.48 | - | -
UTP:cytidine 5'-phosphotransferase | UTP + Cytidine -> UDP + CMP | cytosol | 2.7.1.48 | - | -
GTP:cytidine 5'-phosphotransferase | GTP + Cytidine -> GDP + CMP | cytosol | 2.7.1.48 | - | -
ITP:cytidine 5'-phosphotransferase | ITP + Cytidine -> CMP + IDP | cytosol | 2.7.1.48 | - | -
Cytidine aminohydrolase | H2O + H+ + Cytidine -> NH3 + Uridine | cytosol | 3.5.4.5 | - | -
dGTP:cytidine 5'-phosphotransferase | dGTP + Cytidine -> CMP + dGDP | cytosol | 2.7.1.48 | - | -
dUTP:cytidine 5'-phosphotransferase | dUTP + Cytidine -> CMP + dUDP | cytosol | 2.7.1.48 | - | -
ATP:CMP phosphotransferase | ATP + CMP <-> ADP + CDP | cytosol | 2.7.4.14 | - | -
Carbon-dioxide:L-glutamine amido-ligase (ADP-forming, | H2O + 2 ATP + L-Glutamine + H2CO3 -> 2 ADP + Phosphate + L-Glutamate + H+ + Carbamoylphosphate | cytosol | 6.3.5.5 | - | -
Carbamoyl-phosphate:L-aspartate carbamoyltransferase | L-Aspartate + Carbamoylphosphate -> Phosphate + 2 H+ + N-Carbamoyl-L-aspartate | cytosol | 2.1.3.2 | - | -
(S)-Dihydroorotate amidohydrolase | H2O + S-Dihydroorotate <-> H+ + N-Carbamoyl-L-aspartate | cytosol | 3.5.2.3 | - | -
N-Carbamoyl-beta-alanine amidohydrolase | H2O + 2 H+ + 3-Ureidopropanoate -> CO2 + NH3 + beta-Alanine | cytosol | 3.5.1.6 | - | -
(S)-Dihydroorotate:(acceptor) oxidoreductase | NADH + H+ + Orotate -> NAD + S-Dihydroorotate | cytosol | 1.3.1.14, 1.3.99.11, 1.3.3.2 | - | -
Orotidine-5'-phosphate:pyrophosphate phosphoribosyltransferase | PRPP + Orotate -> PPi + Orotidylic acid | cytosol | 2.4.2.10 | - | -
ATP:dTMP phosphotransferase | ATP + dTMP <-> ADP + dTDP | cytosol | 2.7.4.12, 2.7.4.9 | - | -
Deoxycytidine aminohydrolase | H2O + H+ + Deoxycytidine -> NH3 + Deoxyuridine | cytosol | 3.5.4.14, 3.5.4.5 | - | -
ATP:deoxyuridine 5'-phosphotransferase | ATP + Deoxyuridine -> ADP + dUMP | cytosol | 2.7.1.21 | - | -
5'-nucleotidase (dUMP) | H2O + dUMP -> Phosphate + H+ + Deoxyuridine | cytosol | 3.1.3.5, 3.1.3.5 | - | -
3-Ureidoisobutyrate amidohydrolase | H2O + 2 H+ + 3-Ureidoisobutyrate -> CO2 + NH3 + 3-Aminoisobutanoate | cytosol | 3.5.1.6 | - | -
TRDR | NADP + trdrd -> NADPH + H+ + trdox | cytosol | 1.6.4.5, 1.8.1.9 | - | -
CTP aminohydrolase | H2O + CTP + H+ -> NH3 + UTP | cytosol | 3.5.4.13 | - | -
UTP:ammonia ligase(ADP-forming) | ATP + NH3 + UTP <-> ADP + Phosphate + CTP + 2 H+ | cytosol | 6.3.4.2 | - | -
UTP:ammonia ligase(ADP-forming) | H2O + ATP + L-Glutamine + UTP -> ADP + Phosphate + L-Glutamate + CTP + 2 H+ | cytosol | 6.3.4.2 | - | -
Ribonucleotide reductase: UTP | UTP + trdrd -> H2O + dUTP + trdox | cytosol | 1.17.4.2 | - | -
dUTP nucleotidohydrolase | H2O + dUTP -> PPi + dUMP | cytosol | 3.6.1.19, 3.6.1.23 | - | -

Subsystem: Pyrimidine metabolism